A KEGG organism pathway
Organism: Dyella thailandensis (Prokaryotes > Bacteria > other Gammaproteobacteria > Dyella)
Projected from a reference pathway through KEGG orthologs, so not all of it need apply to this organism.
Only part of this genome's gene assignments is listed here.

## Reaction sequence 1 (genes listed for only part of it)
1) beta-D-Glucose 6-phosphate => D-Glucono-1,5-lactone 6-phosphate. Reaction R02736 or R10907.
2) D-Glucono-1,5-lactone 6-phosphate => 6-Phospho-D-gluconate. Reaction R02035.
3) 6-Phospho-D-gluconate => D-Ribulose 5-phosphate. 6-Phospho-D-gluconate + NADP+ <=> D-Ribulose 5-phosphate + CO2 + NADPH + H+ (R01528, EC 1.1.1.44). Catalysed by 6-phosphogluconate dehydrogenase: gndA (ACQVBX_13595). Alternatively: 6-Phospho-D-gluconate + NAD+ <=> D-Ribulose 5-phosphate + CO2 + NADH + H+ (R10221, EC 1.1.1.343). Catalysed by 6-phosphogluconate dehydrogenase: gndA.

## Further reactions
Acetyl-CoA => Malonyl-CoA. ATP + Acetyl-CoA + HCO3- <=> ADP + Orthophosphate + Malonyl-CoA (R00742, EC 6.4.1.2). Catalysed by acetyl-CoA carboxylase, biotin carboxylase subunit: accC (ACQVBX_16695).
Succinate <=> Succinyl-CoA. ATP + Succinate + CoA <=> ADP + Orthophosphate + Succinyl-CoA (R00405, EC 6.2.1.5). Catalysed by succinyl-CoA synthetase alpha subunit: sucD (ACQVBX_11685).
3-Phospho-D-glyceroyl phosphate <=> D-Glyceraldehyde 3-phosphate. D-Glyceraldehyde 3-phosphate + Orthophosphate + NAD+ <=> 3-Phospho-D-glyceroyl phosphate + NADH + H+ (R01061, EC 1.2.1.12). Catalysed by glyceraldehyde 3-phosphate dehydrogenase (phosphorylating): gap (ACQVBX_17730).
3-Phospho-D-glycerate <=> 2-Phospho-D-glycerate. 2-Phospho-D-glycerate <=> 3-Phospho-D-glycerate (R01518, EC 5.4.2.11). Catalysed by 2,3-bisphosphoglycerate-dependent phosphoglycerate mutase: gpmA (ACQVBX_13885).
Phosphoenolpyruvate => Pyruvate. ATP + Pyruvate <=> ADP + Phosphoenolpyruvate (R00200, EC 2.7.1.40). Catalysed by pyruvate kinase: pyk (ACQVBX_17740).
Glycine => Ammonia. Glycine + Tetrahydrofolate + NAD+ <=> 5,10-Methylenetetrahydrofolate + Ammonia + CO2 + NADH + H+ (R01221, EC 1.4.1.27). Catalysed by glycine cleavage system T protein (aminomethyltransferase): gcvT (ACQVBX_17970).
Acetate => Acetyl-CoA. ATP + Acetate + CoA <=> AMP + Diphosphate + Acetyl-CoA (R00235, EC 6.2.1.1). Catalysed by acetyl-CoA synthetase: acs (ACQVBX_14950).
[Protein]-S8-aminomethyldihydrolipoyllysine + Tetrahydrofolate <=> Dihydrolipoylprotein + 5,10-Methylenetetrahydrofolate + Ammonia (R04125, EC 2.1.2.10). Catalysed by glycine cleavage system T protein (aminomethyltransferase): gcvT.
2-Methylcitrate => 2-Methyl-trans-aconitate. 2-Methylcitrate <=> 2-Methyl-trans-aconitate + H2O (R11263, EC 4.2.1.117). Catalysed by 2-methylcitrate dehydratase (2-methyl-trans-aconitate forming): acnD (ACQVBX_09155).
2-Methyl-trans-aconitate <=> (Z)-But-2-ene-1,2,3-tricarboxylate (R11264, EC 5.3.3.-). Catalysed by 2-methylaconitate isomerase: prpF (ACQVBX_09145).
Isocitrate => Glyoxylate. Isocitrate <=> Succinate + Glyoxylate (R00479, EC 4.1.3.1). Catalysed by isocitrate/methylisocitrate lyase: aceA (ACQVBX_13855).

## Other genes on the map
prpB (ACQVBX_09175): methylisocitrate lyase [K03417; EC 4.1.3.30]

The pathway described above: Carbon metabolism - Dyella thailandensis
KEGG pathway dtd01200
Class: Pathway map

Carbon metabolism is the most basic aspect of life. This map presents an overall view of central carbon metabolism, where the number of carbons is shown for each compound denoted by a circle, excluding a cofactor (CoA, CoM, THF, or THMPT) that is replaced by an asterisk. The map contains carbon utilization pathways of glycolysis (map00010), pentose phosphate pathway (map00030), and citrate cycle (map00020), and six known carbon fixation pathways (map00710 and map00720) as well as some pathways of methane metabolism (map00680). The six carbon fixation pathways are: (1) reductive pentose phosphate cycle (Calvin cycle) in plants and cyanobacteria that perform oxygenic photosynthesis, (2) reductive citrate cycle in photosynthetic green sulfur bacteria and some chemolithoautotrophs, (3) 3-hydroxypropionate bi-cycle in photosynthetic green nonsulfur bacteria, two variants of 4-hydroxybutyrate pathways in Crenarchaeota called (4) hydroxypropionate-hydroxybutyrate cycle and (5) dicarboxylate-hydroxybutyrate cycle, and (6) reductive acetyl-CoA pathway in methanogenic bacteria.
